Path2Models BMID000000141436: Biosynthesis of siderophore group nonribosomal peptides
Organism: Leuconostoc kimchii (strain IMSNU 11154 / KCTC 2386 / IH25)
1 reaction and 2 genes.
The model assigns no subsystems; reactions are grouped by the KEGG pathway of their KEGG reaction, so a group may be only a fragment of its pathway. Arrows are two-way because the pipeline did not curate directions.

1. chorismate hydroxymutase (MNXR3070_i), EC 5.4.4.2, 5.4.99.6
   chorismate(2-) <=> isochorismate(2-)  (intracellular)
   Genes: LKI_01000 or MetaCyc_GJOL_200_MONOMER

Genes: LKI_01000, MetaCyc_GJOL_200_MONOMER